AGORA2 Salmonella enterica subsp enterica serovar Newport str Shandong 3: Pyrimidine catabolism
Organism: Salmonella enterica subsp enterica serovar Newport str Shandong 3
16 reactions and 20 genes.

reaction | equation | compartment | EC | gene rule | PMID
ATP:2-deoxy-5-hydroxymethylcytidine-5-diphosphate phosphotransferase | 2-Deoxy-5-hydroxymethylcytidine-5-diphosphate + ATP <=> 2-Deoxy-5-hydroxymethylcytidine-5-triphosphate + ADP | cytosol | - | WP_000963846.1 | -
Cytosine Deaminase | cytosine + H2O + H+ => Ammonium + uracil | cytosol | 3.5.4.1 | G207_RS33675 or WP_001180681.1 | -
Pyrimidine-Nucleoside Phosphorylase (Uracil) | phosphate + Uridine <=> alpha-D-Ribose 1-phosphate + uracil | cytosol | 2.4.2.2, 2.4.2.3 | G207_RS45375 or WP_000045169.1 | -
dCTP aminohydrolase (dUMP-forming) | dCTP + 2 H2O => dUMP + Ammonium + Diphosphate | cytosol | - | WP_000553538.1 or G207_RS43845 | -
5-Nucleotidase (dUMP) | dUMP + H2O => Deoxyuridine + phosphate | cytosol | 3.1.3.5, 3.1.3.89 | (G207_RS43460 or G207_RS40695 or G207_RS35885) or G207_RS31655 | -
Dihydropyrimidinase (5, 6-Dihydrouracil) | 5,6-dihydrouracil + H2O => N-carbamoyl-beta-alaninate + H+ | cytosol | 3.5.2.2 | G207_RS38840 | -
Dihydropyrimidinase (Dihydrothymine) | 5,6-dihydrothymine + H2O => 3-Ureidoisobutyrate + H+ | cytosol | 3.5.2.2 | G207_RS38840 | -
DUTP Diphosphatase | dUTP + H2O => dUMP + H+ + Diphosphate | cytosol | 3.6.1.-, 3.6.1.23, 3.6.1.9 | (G207_RS36365 or WP_000976078.1) or (WP_001281933.1 or G207_RS33070 or WP_001531378.1) | -
5-Methylcytosine aminohydrolase | 5-Methylcytosine + H2O + H+ => Ammonium + Thymine | cytosol | 3.5.4.1 | G207_RS33675 or WP_001180681.1 | -
Thymidine Phosphorylase | phosphate + Thymidine <=> 2-Deoxy-D-ribose 1-phosphate + Thymine | cytosol | 2.4.2.2, 2.4.2.4 | G207_RS35565 or WP_000477838.1 | -
5-Nucleotidase (UMP) | H2O + UMP => phosphate + Uridine | cytosol | 3.1.3.5 | G207_RS43460 or G207_RS35885 or G207_RS40695 | -
5-Nucleotidase (dCMP) | dCMP + H2O => Deoxycytidine + phosphate | cytosol | 3.1.3.5, 3.1.3.89 | G207_RS43460 or G207_RS35885 or G207_RS40695 | -
Deoxycytidine Deaminase | Deoxycytidine + H2O + H+ => Deoxyuridine + Ammonium | cytosol | 3.5.4.5 | (WP_000553538.1 or G207_RS43845) or G207_RS40930 | -
5-Nucleotidase (CMP) | CMP + H2O => Cytidine + phosphate | cytosol | 3.1.3.5, 3.1.3.91 | G207_RS43460 or G207_RS35885 or G207_RS40695 | -
Cytidine Deaminase | Cytidine + H2O + H+ => Ammonium + Uridine | cytosol | 3.5.4.5 | (WP_000553538.1 or G207_RS43845) or G207_RS40930 | -
5-Nucleotidase (dTMP) | dTMP + H2O => phosphate + Thymidine | cytosol | 3.1.3.35, 3.1.3.5, 3.1.3.89 | G207_RS43460 or G207_RS40695 or G207_RS35885 | -